ectoine degradation in Pseudomonas putida KT2440
Subsystem of RA10 (SystemsBioinformatics/pub-data), a genome-scale metabolic model of Pseudomonas putida KT2440. It holds 3 reactions and 4 genes.

1. ectoine hydrolase, EC 3.5.4.44
   ectoine + H2O → N2-acetyl-L-2,4-diaminobutanoate  (system)
   Genes: PP_4432

2. N2-acetyl-L-2,4-diaminobutanoate deacetylase, EC 3.5.1.125
   N2-acetyl-L-2,4-diaminobutanoate + H2O → acetate + L-2,4-diaminobutanoate  (system)
   Genes: PP_4423

3. diaminobutyrate--2-oxoglutarate transaminase;L-2,4-diaminobutyrate:2-ketoglutarate 4-aminotransferase;L-2,4-diaminobutyrate aminotransferase;diaminobutyrate-2-oxoglutarate transaminase, EC 2.6.1.76
   2-oxoglutarate + L-2,4-diaminobutanoate ⇌ L-glutamate + L-aspartate-semialdehyde  (system)
   Genes: PP_2800 or PP_4223